Path2Models BMID000000142158: Carotenoid biosynthesis
Organism: Meiothermus ruber (strain ATCC 35948 / DSM 1279 / VKM B-1258 / 21)
3 reactions and 2 genes.
The model assigns no subsystems; reactions are grouped by the KEGG pathway of their KEGG reaction, so a group may be only a fragment of its pathway. Arrows are two-way because the pipeline did not curate directions.

- 15-cis-phytoene + an oxidized electron acceptor <-> all-trans-phytofluene + AH2 in the intracellular. 15-cis-phytoene:acceptor oxidoreductase (EC 1.3.99.-, 1.3.99.28, 1.3.99.29, 1.3.99.30, 1.3.99.31), encoded by MetaCyc_GI6U_2757_MONOMER.
- 2 Geranylgeranyl diphosphate <-> diphosphate(3-) + (1R,2R,3R)-prephytoene diphosphate in the intracellular. Geranylgeranyl-diphosphate:geranylgeranyl-diphosphate geranylgeranyltransferase (EC 2.5.1.32, 2.5.1.99), encoded by MetaCyc_GI6U_383_MONOMER.
- diphosphate(3-) + 15-cis-phytoene <-> (1R,2R,3R)-prephytoene diphosphate in the intracellular. prephytoene diphosphate:geranylgeranyl-diphosphate geranylgeranyltransferase (EC 2.5.1.32), encoded by MetaCyc_GI6U_383_MONOMER.